Starch and sucrose metabolism in Lactobacillus farciminis KCTC 3681 DSM 20184
Subsystem of EMBL GEMs Lactobacillus farciminis KCTC 3681 DSM 20184, a genome-scale metabolic model of Lactobacillus farciminis KCTC 3681 DSM 20184. It holds 6 reactions and 6 genes.
The model file names no subsystems; reactions are grouped by the subsystem or pathway that their identifiers have in BiGG, VMH, KEGG or MetaCyc, so a group may be only a fragment of its pathway.

reaction | equation | compartment | EC | gene rule | PMID
BGLA: Beta-glucosidase | H2O + Cellobiose -> 2 D-Glucose | cytosol | 3.2.1.74 | LF20184_RS08880 | -
BGLK: Beta-glucoside kinase | ATP + H2O + Cellobiose -> ADP + D-Glucose 6-phosphate + D-Glucose + H+ | cytosol | - | LF20184_RS12225 | -
FFSD1r: Beta-fructofuranosidase | H2O + Alpha,alpha'-Trehalose 6-phosphate -> D-Fructose + D-Glucose 6-phosphate | cytosol | - | LF20184_RS12210 | -
MAL6PG: Maltose 6  phosphate glucosidase | H2O + Maltose 6'-phosphate -> D-Glucose 6-phosphate + D-Glucose | cytosol | 3.2.1.122 | LF20184_RS12165 | -
MALT: Alpha glucosidase | H2O + Maltose -> 2 D-Glucose | cytosol | 3.2.1.20 | LF20184_RS12255 | -
MPL: Maltose phosphorylase | Maltose + Phosphate -> D-Glucose + Beta D Glucose 1 phosphate | cytosol | 2.4.1.8 | LF20184_RS05955 | -